One subsystem of 1682.258 (emmamglass/ProbioticsAndWomensHealth), a genome-scale metabolic model of Bifidobacterium longum subsp. infantis: 5 reactions and 5 genes.
The model file names no subsystems; reactions are grouped by the subsystem or pathway that their identifiers have in BiGG, VMH, KEGG or MetaCyc, so a group may be only a fragment of its pathway.
Identifiers like achr:C2U31_15515 are KEGG genes, often of other species, which seem to stand in for this genome's matching genes.

- 2-Pyrone-4,6-dicarboxylate + H2O ⇌ 4-Carboxy-2-hydroxyhexa-2,4-dienedioate + H+ in the cytosol. 2-Pyrone-4,6-dicarboxylate lactonohydrolase (EC 3.1.1.57), encoded by achr:C2U31_15515.
- 4-Carboxymuconolactone + H+ → CO2 + 3-oxoadipate-enol-lactone in the cytosol. 4-Carboxymuconolactone carboxy-lyase (EC 4.1.1.44), encoded by slk:SLUN_32260 or salf:SMD44_06950.
- 3-oxoadipate-enol-lactone + H2O ⇌ 3-Oxoadipate + H+ in the cytosol. 4-Carboxymethylbut-3-en-4-olide enol-lactonohydrolase (EC 3.1.1.24), encoded by nio:NITINOP_0973 or slk:SLUN_32260 or del:DelCs14_0608 or salf:SMD44_06950.
- O2 + Catechol → 2-Hydroxymuconic semialdehyde + H+ in the cytosol. Catechol:oxygen 2,3-oxidoreductase(decyclizing) (EC 1.13.11.2), no gene assigned.
- H2O + 2-Hydroxymuconic semialdehyde → Formate + H+ + Oxopent-4-enoate in the cytosol. 2-Hydroxymuconate-Semialdehyde Formylhydrolase (EC 3.7.1.9), no gene assigned.

Subsystem: Benzoate degradation